# Biosynthesis of nucleotide sugars - Corynebacterium urogenitale
KEGG pathway cuo01250
Organism: Corynebacterium urogenitale (Prokaryotes > Bacteria > Actinomycetota > Corynebacterium)
The steps and any description are KEGG's general ones. This genome's genes are matched to them by orthology.
Class: Pathway map

UDP-MurNAc biosynthesis, Fru-6P => UDP-MurNAc (module M00995, complete in this genome):
1) D-Fructose 6-phosphate => D-Glucosamine 6-phosphate. L-Glutamine + D-Fructose 6-phosphate <=> L-Glutamate + D-Glucosamine 6-phosphate (R00768, EC 2.6.1.16). Catalysed by glutamine---fructose-6-phosphate transaminase (isomerizing): glmS (CUROG_08560).
2) D-Glucosamine 6-phosphate => alpha-D-Glucosamine 1-phosphate. alpha-D-Glucosamine 1-phosphate <=> D-Glucosamine 6-phosphate (R02060, EC 5.4.2.10). Catalysed by phosphoglucosamine mutase: glmM (CUROG_08585).
3) alpha-D-Glucosamine 1-phosphate => N-Acetyl-alpha-D-glucosamine 1-phosphate. Acetyl-CoA + alpha-D-Glucosamine 1-phosphate <=> CoA + N-Acetyl-alpha-D-glucosamine 1-phosphate (R05332, EC 2.3.1.157). Catalysed by bifunctional UDP-N-acetylglucosamine pyrophosphorylase / glucosamine-1-phosphate N-acetyltransferase: glmU (CUROG_07505).
4) N-Acetyl-alpha-D-glucosamine 1-phosphate => UDP-N-acetyl-alpha-D-glucosamine. UTP + N-Acetyl-alpha-D-glucosamine 1-phosphate <=> Diphosphate + UDP-N-acetyl-alpha-D-glucosamine (R00416, EC 2.7.7.23). Catalysed by bifunctional UDP-N-acetylglucosamine pyrophosphorylase / glucosamine-1-phosphate N-acetyltransferase: glmU.
5) UDP-N-acetyl-alpha-D-glucosamine => UDP-N-acetyl-3-(1-carboxyvinyl)-D-glucosamine. Phosphoenolpyruvate + UDP-N-acetyl-alpha-D-glucosamine <=> UDP-N-acetyl-3-(1-carboxyvinyl)-D-glucosamine + Orthophosphate (R00660, EC 2.5.1.7). Catalysed by UDP-N-acetylglucosamine 1-carboxyvinyltransferase: murA (CUROG_02195).
6) UDP-N-acetyl-3-(1-carboxyvinyl)-D-glucosamine => UDP-N-acetylmuramate. UDP-N-acetylmuramate + NAD+ <=> UDP-N-acetyl-3-(1-carboxyvinyl)-D-glucosamine + NADH + H+ (R03191, EC 1.3.1.98). Catalysed by UDP-N-acetylmuramate dehydrogenase: murB (CUROG_09360). Alternatively: UDP-N-acetylmuramate + NADP+ <=> UDP-N-acetyl-3-(1-carboxyvinyl)-D-glucosamine + NADPH + H+ (R03192, EC 1.3.1.98). Catalysed by UDP-N-acetylmuramate dehydrogenase: murB.

UDP-Glc biosynthesis, Glc => UDP-Glc (module M00549, complete in this genome):
1) alpha-D-Glucose => alpha-D-Glucose 6-phosphate. ATP + alpha-D-Glucose <=> ADP + alpha-D-Glucose 6-phosphate (R01786, EC 2.7.1.2). Catalysed by glucokinase: glkA (CUROG_03740). Alternatively: Polyphosphate + alpha-D-Glucose <=> Polyphosphate + alpha-D-Glucose 6-phosphate (R02189, EC 2.7.1.63). Catalysed by polyphosphate glucokinase: ppgK (CUROG_05555).
2) alpha-D-Glucose 6-phosphate => D-Glucose 1-phosphate. D-Glucose 1-phosphate <=> alpha-D-Glucose 6-phosphate (R00959, EC 5.4.2.2). Catalysed by phosphoglucomutase: pgm (CUROG_02635).
3) D-Glucose 1-phosphate => UDP-glucose. UTP + D-Glucose 1-phosphate <=> Diphosphate + UDP-glucose (R00289, EC 2.7.7.9). Catalysed by UTP--glucose-1-phosphate uridylyltransferase: gtaB (CUROG_07675).

dTDP-L-Rha biosynthesis, Glc-1P => dTDP-L-Rha (module M00793, complete in this genome):
1) D-Glucose 1-phosphate => dTDP-glucose. dTTP + D-Glucose 1-phosphate <=> Diphosphate + dTDP-glucose (R02328, EC 2.7.7.24). Catalysed by glucose-1-phosphate thymidylyltransferase: rmlA (CUROG_09130).
2) dTDP-glucose => dTDP-4-oxo-6-deoxy-D-glucose. dTDP-glucose <=> dTDP-4-oxo-6-deoxy-D-glucose + H2O (R06513, EC 4.2.1.46). Catalysed by dTDP-glucose 4,6-dehydratase: rmlB (CUROG_09170).
3) dTDP-4-oxo-6-deoxy-D-glucose <=> dTDP-4-dehydro-beta-L-rhamnose (R06514, EC 5.1.3.13). Catalysed by dTDP-4-dehydrorhamnose 3,5-epimerase: rmlC (CUROG_09135).
4) dTDP-4-dehydro-beta-L-rhamnose => dTDP-L-rhamnose. dTDP-L-rhamnose + NADP+ <=> dTDP-4-dehydro-beta-L-rhamnose + NADPH + H+ (R02777, EC 1.1.1.133). Catalysed by dTDP-4-dehydrorhamnose reductase: rmlD (CUROG_08085).

GDP-Man biosynthesis, Fru-6P => GDP-Man (module M01000, complete in this genome):
1) D-Fructose 6-phosphate <=> D-Mannose 6-phosphate. D-Mannose 6-phosphate <=> D-Fructose 6-phosphate (R00772, EC 5.3.1.8). Catalysed by mannose-6-phosphate isomerase: manA (CUROG_08050).
2) D-Mannose 6-phosphate <=> D-Mannose 1-phosphate (R01818, EC 5.4.2.8). Catalysed by phosphomannomutase: algC (CUROG_08055), CUROG_08250.
3) D-Mannose 1-phosphate => GDP-mannose. GTP + D-Mannose 1-phosphate <=> Diphosphate + GDP-mannose (R00885, EC 2.7.7.13). Catalysed by mannose-1-phosphate guanylyltransferase: hddC (CUROG_08075).

UDP-Gal biosynthesis, Gal => UDP-Gal (module M00554, complete in this genome):
1) alpha-D-Galactose => alpha-D-Galactose 1-phosphate. ATP + alpha-D-Galactose <=> ADP + alpha-D-Galactose 1-phosphate (R01092, EC 2.7.1.6). Catalysed by galactokinase: galK (CUROG_01770).
2) alpha-D-Galactose 1-phosphate => UDP-alpha-D-galactose. UDP-glucose + alpha-D-Galactose 1-phosphate <=> D-Glucose 1-phosphate + UDP-alpha-D-galactose (R00955, EC 2.7.7.12). Catalysed by UDPglucose--hexose-1-phosphate uridylyltransferase: galT (CUROG_01765).

UDP-Galf biosynthesis, UDP-Glc => UDP-Galf (module M01004, complete in this genome):
1) UDP-glucose <=> UDP-alpha-D-galactose (R00291, EC 5.1.3.2). Catalysed by UDP-glucose 4-epimerase: galE (CUROG_05605).
2) UDP-alpha-D-galactose <=> UDP-alpha-D-galactofuranose (R00505, EC 5.4.99.9). Catalysed by UDP-galactopyranose mutase: glf (CUROG_00960).

Further reactions:
- UDP-glucose => UDP-glucuronate. UDP-glucose + H2O + 2 NAD+ <=> UDP-glucuronate + 2 NADH + 2 H+ (R00286, EC 1.1.1.22). Catalysed by UDPglucose 6-dehydrogenase: ywqF (CUROG_00390), tuaD (CUROG_01210).
- D-Glucose 1-phosphate => ADP-glucose. ATP + D-Glucose 1-phosphate <=> Diphosphate + ADP-glucose (R00948, EC 2.7.7.27). Catalysed by glucose-1-phosphate adenylyltransferase: glgC (CUROG_06965).
- alpha-D-Glucose 6-phosphate <=> D-Fructose 6-phosphate (R13199, EC 5.3.1.9). Catalysed by glucose-6-phosphate isomerase: pgi (CUROG_02510).
- UDP-L-arabinose <=> UDP-L-arabinofuranose (R09009, EC 5.4.99.9). Catalysed by UDP-galactopyranose mutase: glf.

Modules complete in this genome:
- UDP-Glc biosynthesis, Glc => UDP-Glc (M00549)
- UDP-Gal biosynthesis, Gal => UDP-Gal (M00554)
- dTDP-L-Rha biosynthesis, Glc-1P => dTDP-L-Rha (M00793)
- UDP-GlcNAc biosynthesis, prokaryotes, Fru-6P => UDP-GlcNAc (M00909)
- UDP-MurNAc biosynthesis, Fru-6P => UDP-MurNAc (M00995)
- UDP-Galf biosynthesis, UDP-Glc => UDP-Galf (M01004)
- GDP-Man biosynthesis, Fru-6P => GDP-Man (M01000)
